AGORA2 Helicobacter pylori NQ4053, a genome-scale metabolic model of Helicobacter pylori NQ4053: subsystems with one or two reactions
Reactions are grouped by the subsystem they have in other AGORA2 strains.

Ascorbate and aldarate metabolism
- 2-Dehydro-3-deoxy-L-pentonate -> 2,5-Dioxopentanoate + H2O in the cytoplasm. 2-Dehydro-3-deoxy-L-arabinonate hydro-lyase (EC 4.2.1.43), encoded by AYS37_RS00570 or WP_000659889.1.
- L-gulono-1,4-lactone + H2O <-> L-gulonate + H+ in the cytoplasm. L-Gulono-1,4-lactone lactonohydrolase, encoded by WP_000174021.1.

Benzoate degradation
- 2-Hydroxymuconate <-> 4-Oxalocrotonate in the cytoplasm. 4-oxalocrotonate tautomerase (EC 5.3.2.6), encoded by AYS37_RS04170.

Butanoate metabolism
- 2-Oxoglutarate + H+ + NADH <-> 2-hydroxyglutarate + NAD+ in the cytoplasm. 2-hydroxyglutarate dehydrogenase (EC 1.1.99.2), encoded by AYS37_RS00830 or WP_000285076.1.

Zeatin biosynthesis
- ATP + Dimethylallyl diphosphate + H+ <-> Isopentenyladenosine-5-triphosphate + Diphosphate in the cytoplasm. 2-Isopentenyl-diphosphate:ATP delta2-isopentenyltransferase, encoded by AYS37_RS06225 or WP_000636091.1.
- ADP + Dimethylallyl diphosphate + H+ <-> Isopnetenyladenosine-5-diphosphate + Diphosphate in the cytoplasm. 2-Isopentenyl-diphosphate:ADP delta2-isopentenyltransferase, encoded by AYS37_RS06225 or WP_000636091.1.

Carbon fixation pathways in prokaryotes
- 3-hydroxypropanoyl-CoA(4-) <-> H2O + acryloyl-CoA(4-) in the cytoplasm. 3-Hydroxypropionyl-CoA hydro-lyase, encoded by WP_001124075.1 or AYS37_RS05520.

Aminobenzoate degradation
- 4-hydroxybenzoate + H+ <-> CO2 + Phenol in the cytoplasm. 4 hydroxybenzoate carboxy lyase phenol forming, encoded by WP_000226224.1.
- Benzamide + H2O -> benzoate + Ammonium in the cytoplasm. Acylamide aminohydrolase (EC 3.5.1.4), encoded by AYS37_RS01805.

Plant polysaccharide degradation
- Apigenin 7-O-beta-D-glucoside + UDP-apiose <-> Apigenin 7-O-[beta-D-apiosyl-(1->2)-beta-D-glucoside] + H+ + UDP in the cytoplasm. UDP-apiose:apigenin 7-O-beta-D-glucoside 2-O-beta-D-apiofuranosyltransferase, encoded by AYS37_RS01740.

Nucleotide salvage pathway
- Adenine + 5-Phospho-alpha-D-ribose 1-diphosphate -> AMP + Diphosphate in the cytoplasm. Adenine Phosphoribosyltransferase (EC 2.4.2.7, 2.4.2.8), encoded by WP_001006098.1 or AYS37_RS02455.
- Guanine + 5-Phospho-alpha-D-ribose 1-diphosphate -> GMP + Diphosphate in the cytoplasm. Guanine Phosphoribosyltransferase (EC 2.4.2.22, 2.4.2.7, 2.4.2.8), encoded by AYS37_RS03235.

Atrazine degradation
- Biuret + H2O <-> Allophanate + Ammonium in the cytoplasm. biuret amidohydrolase, encoded by AYS37_RS03530 or WP_001185875.1.
- Biuret + H2O + H+ <-> CO2 + Ammonium + Urea in the cytoplasm. Biuret amidohydrolase, encoded by AYS37_RS03530 or WP_001185875.1.

Transport, extracellular
- Benzamide [extracellular] <-> Benzamide [periplasm]. Benzamide diffusion extracellular to periplasm, no gene assigned.

C5-branched dibasic acid metabolism
- (3S)-Citryl-CoA <-> Acetyl-CoA + H+ + Oxaloacetate in the cytoplasm. (3S)-citryl-CoA oxaloacetate-lyase (acetyl-CoA-forming), encoded by AYS37_RS01800 or WP_000208858.1.

Drug metabolism
- 4 H+ [cytoplasm] + 0.5 O2 [cytoplasm] + Ubiquinol-8 [cytoplasm] -> H2O [cytoplasm] + 4 H+ [periplasm] + Ubiquinone-8 [cytoplasm]. Cytochrome Cbb3 oxidase (Ubiquinol), periplasmatic, no gene assigned.

Oxidative phosphorylation
- 2 Ferrocytochrome C + Hydrogen peroxide + 2 H+ -> 2 Ferricytochrome c + 2 H2O in the cytoplasm. Cytochrome c peroxidase (EC 1.11.1.5), encoded by WP_000881267.1.
- H2O + Diphosphate -> H+ + 2 phosphate in the cytoplasm. Inorganic Diphosphatase (EC 3.6.1.1), encoded by AYS37_RS02695 or WP_001046997.1.

Squalene and cholesterol synthesis
- (R)-5-Diphosphomevalonate + ATP -> ADP + CO2 + Isopentenyl diphosphate + phosphate in the cytoplasm. Diphosphomevalonate Decarboxylase, Cytosol, encoded by WP_001874540.1.
- Farnesyl diphosphate <-> alpha-Farnesene + Diphosphate in the cytoplasm. (2E,6E)-farnesyl-diphosphate diphosphate-lyase(alpha-farnesene-forming), encoded by WP_001094077.1 or AYS37_RS02910.

tRNA Charging
- L-Glutamyl-tRNA(Glu) + H+ + NADPH -> L-Glutamate 1-semialdehyde + NADP+ + tRNA (Glu) in the cytoplasm. glutamyl-tRNA reductase (EC 1.2.1.70), encoded by WP_000418352.1 or AYS37_RS01530.
- ATP + L-glutamate + tRNA (Glu) -> AMP + L-Glutamyl-tRNA(Glu) + Diphosphate in the cytoplasm. Glutamyl-tRNA synthetase (EC 6.1.1.17), encoded by AYS37_RS02095.

Glyoxylate and dicarboxylate metabolism
- glycolate + O2 -> glyoxylate + Hydrogen peroxide in the cytoplasm. Glycolate oxidase (EC 1.1.3.15), encoded by AYS37_RS02260.
- O2 + (S)-2-Hydroxy acid <-> 2-Oxocarboxylate + Hydrogen peroxide in the cytoplasm. (S)-2-Hydroxy-acid:oxygen 2-oxidoreductase, encoded by AYS37_RS02260.

Geraniol degradation
- H2O + NAD+ + trans-Citral <-> Geranic acid + 2 H+ + NADH in the cytoplasm. geranial:NAD+ oxidoreductase, encoded by AYS37_RS05975 or WP_000860951.1.

Sphingolipid metabolism
- H2O + sphingomyelin betaine -> choline phosphate(1-) + N-acylsphingosine + H+ in the cytoplasm. Sphingomyelin Phosphodiesterase (EC 3.1.4.12), encoded by WP_001228609.1 or AYS37_RS00870.

Selenoamino acid metabolism
- H2O + selenomethionine <-> 2-Oxobutanoate + Methaneselenol + Ammonium in the cytoplasm. Cystathionine Gamma-Lyase (EC 4.4.1.1), encoded by 992027.3.185.peg.
- Selenohomocysteine + L-serine -> H2O + Selenocystathionine in the cytoplasm. Selanocystathionine Beta-Synthase (EC 4.2.1.22), encoded by AYS37_RS00885.

Histidine metabolism
- H2O + Indole-3-acetamide -> indole-3-acetate + Ammonium in the cytoplasm. iad[c] amidohydrolase (EC 3.5.1.4), encoded by AYS37_RS01805.
- 4-Imidazolone-5-propanoate + H2O -> N-Formimidoyl-L-glutamate + H+ in the cytoplasm. Imidazolonepropionase (EC 3.5.2.7), encoded by AYS37_RS07330 or WP_000604435.1.

Taurine and hypotaurine metabolism
- L-cysteate(1-) + H+ -> CO2 + Taurine in the cytoplasm. 3-Sulfoalanine Carboxy-Lyase (EC 4.1.1.15, 4.1.1.29), encoded by AYS37_RS05170 or WP_001158550.1.
- L-arginine + Taurine <-> Ornithine + Taurocyamine in the cytoplasm. L-arginine:taurine amidinotransferase, encoded by WP_001155083.1 or AYS37_RS07125.

Histone phosphorylation
- Protein serine <-> [Protein]-D-serine in the cytoplasm. [Protein]-L-serine epimerase, encoded by WP_000690314.1 or AYS37_RS02345.

Limonene and pinene degradation
- cis-2-Methyl-5-isopropylhexa-2,5-dienal + H2O + NAD+ <-> cis-2-Methyl-5-isopropylhexa-2,5-dienoic acid + 2 H+ + NADH in the cytoplasm. cis-2-Methyl-5-isopropylhexa-2,5-dienal dehydrogenase, encoded by AYS37_RS05975 or WP_000860951.1.
- H2O + NAD+ + trans-2-Methyl-5-isopropylhexa-2,5-dienal <-> 2 H+ + NADH + trans-2-Methyl-5-isopropylhexa-2,5-dienoic acid in the cytoplasm. trans-2-Methyl-5-isopropylhexa-2,5-dienal dehydrogenase, encoded by WP_000860951.1 or AYS37_RS05975.

Naphthalene degradation
- 2-Methylnaphthalene + Fumarate -> Naphthyl-2-methyl-succinic acid in the cytoplasm. Spore photoproduct lyase (EC 4.1.99.-), encoded by WP_000601445.1.

Cyanoamino acid metabolism
- (Z)-Phenylacetaldehyde oxime <-> Benzyl cyanide + H2O in the cytoplasm. (Z)-phenylacetaldehyde-oxime hydro-lyase, encoded by WP_000917974.1 or AYS37_RS04255.

Vitamin A metabolism
- NAD+ + All-trans-Retinol <-> H+ + NADH + All-trans-Retinal in the cytoplasm. Retinol Dehydrogenase (All-Trans) (EC 1.1.1.1, 1.1.1.105), encoded by AYS37_RS05540.

Starch and sucrose metabolism
- 2 Sucrose <-> 1F-beta-D-Fructosylsucrose + D-glucose in the cytoplasm. Sucrose:sucrose 1F-beta-D-fructosyltransferase, encoded by WP_000559398.1.

Isoquinoline alkaloid biosynthesis
- S-Adenosyl-L-methionine + Phospholipid olefinic fatty acid <-> S-Adenosyl-L-homocysteine + H+ + Phospholipid methylene fatty acid in the cytoplasm. S-Adenosyl-L-methionine:unsaturated-phospholipid methyltransferase, encoded by AYS37_RS07065.

Others
- H2O + Peptide-L-methionine + Oxidized thioredoxin <-> Peptide-L-methionine (R)-S-oxide + Reduced thioredoxin in the cytoplasm. Peptide-methionine thioredoxin-disulfide S-oxidoreductase, encoded by AYS37_RS01455 or WP_000866622.1.

CoA catabolism
- N-[(R)-pantothenoyl]-L-cysteinate + ATP <-> N-((R)-4-Phosphopantothenoyl)-L-cysteine + ADP + H+ in the cytoplasm. ATP:Pantothenate 4-Phosphotransferase (EC 2.7.1.33), encoded by WP_000015744.1.

Bile acid synthesis
- NAD+ + 5beta-cholestane-3alpha,7alpha,26-triol <-> H+ + NADH + 3alpha,7alpha-dihydroxy-5beta-cholestan-26-al in the cytoplasm. Alcohol Dehydrogenase Bile Acid Biosynthesis, encoded by AYS37_RS05540.